Purine metabolism - Achromobacter xylosoxidans NCTC10807
KEGG pathway axx00230
Organism: Achromobacter xylosoxidans NCTC10807 (Prokaryotes > Bacteria > Betaproteobacteria > Achromobacter)
Derived from the reference map by orthology, which does not show that the pathway is active here.
Class: Metabolism > Nucleotide metabolism

De novo purine biosynthesis, PRPP + glutamine => IMP (module M00048, complete in this genome)
1) 5-Phospho-alpha-D-ribose 1-diphosphate + L-Glutamine => 5-Phosphoribosylamine. 5-Phosphoribosylamine + Diphosphate + L-Glutamate <=> L-Glutamine + 5-Phospho-alpha-D-ribose 1-diphosphate + H2O (R01072, EC 2.4.2.14). Catalysed by amidophosphoribosyltransferase: purF (ERS451415_02474).
2) 5-Phosphoribosylamine => 5'-Phosphoribosylglycinamide. ATP + 5-Phosphoribosylamine + Glycine <=> ADP + Orthophosphate + 5'-Phosphoribosylglycinamide (R04144, EC 6.3.4.13). Catalysed by phosphoribosylamine---glycine ligase: purD (ERS451415_01921).
3) 5'-Phosphoribosylglycinamide => 5'-Phosphoribosyl-N-formylglycinamide. 10-Formyltetrahydrofolate + 5'-Phosphoribosylglycinamide <=> Tetrahydrofolate + 5'-Phosphoribosyl-N-formylglycinamide (R04325, EC 2.1.2.2). Catalysed by phosphoribosylglycinamide formyltransferase 1: purN (ERS451415_03878). Alternatively: Formate + ATP + 5'-Phosphoribosylglycinamide <=> ADP + Orthophosphate + 5'-Phosphoribosyl-N-formylglycinamide (R06974, EC 6.3.1.21). Catalysed by phosphoribosylglycinamide formyltransferase 2: purT (ERS451415_05888).
4) 5'-Phosphoribosyl-N-formylglycinamide => 2-(Formamido)-N1-(5'-phosphoribosyl)acetamidine. ATP + 5'-Phosphoribosyl-N-formylglycinamide + L-Glutamine + H2O <=> ADP + Orthophosphate + 2-(Formamido)-N1-(5'-phosphoribosyl)acetamidine + L-Glutamate (R04463, EC 6.3.5.3). Catalysed by phosphoribosylformylglycinamidine synthase: purL (ERS451415_03625).
5) 2-(Formamido)-N1-(5'-phosphoribosyl)acetamidine => Aminoimidazole ribotide. ATP + 2-(Formamido)-N1-(5'-phosphoribosyl)acetamidine <=> ADP + Orthophosphate + Aminoimidazole ribotide (R04208, EC 6.3.3.1). Catalysed by phosphoribosylformylglycinamidine cyclo-ligase: purM (ERS451415_00910).
6) Aminoimidazole ribotide => 5-Carboxyamino-1-(5-phospho-D-ribosyl)imidazole. ATP + Aminoimidazole ribotide + HCO3- <=> ADP + Orthophosphate + 5-Carboxyamino-1-(5-phospho-D-ribosyl)imidazole (R07404, EC 6.3.4.18). Catalysed by 5-(carboxyamino)imidazole ribonucleotide synthase: purK (ERS451415_04905).
7) 5-Carboxyamino-1-(5-phospho-D-ribosyl)imidazole <=> 1-(5-Phospho-D-ribosyl)-5-amino-4-imidazolecarboxylate (R07405, EC 5.4.99.18). Catalysed by 5-(carboxyamino)imidazole ribonucleotide mutase: purE (ERS451415_04906).
8) 1-(5-Phospho-D-ribosyl)-5-amino-4-imidazolecarboxylate <=> 1-(5'-Phosphoribosyl)-5-amino-4-(N-succinocarboxamide)-imidazole. ATP + 1-(5-Phospho-D-ribosyl)-5-amino-4-imidazolecarboxylate + L-Aspartate <=> ADP + Orthophosphate + 1-(5'-Phosphoribosyl)-5-amino-4-(N-succinocarboxamide)-imidazole (R04591, EC 6.3.2.6). Catalysed by phosphoribosylaminoimidazole-succinocarboxamide synthase: purC (ERS451415_04909).
9) 1-(5'-Phosphoribosyl)-5-amino-4-(N-succinocarboxamide)-imidazole <=> 1-(5'-Phosphoribosyl)-5-amino-4-imidazolecarboxamide. 1-(5'-Phosphoribosyl)-5-amino-4-(N-succinocarboxamide)-imidazole <=> Fumarate + 1-(5'-Phosphoribosyl)-5-amino-4-imidazolecarboxamide (R04559, EC 4.3.2.2). Catalysed by adenylosuccinate lyase: purB (ERS451415_01798).
10) 1-(5'-Phosphoribosyl)-5-amino-4-imidazolecarboxamide => 1-(5'-Phosphoribosyl)-5-formamido-4-imidazolecarboxamide. 10-Formyltetrahydrofolate + 1-(5'-Phosphoribosyl)-5-amino-4-imidazolecarboxamide <=> Tetrahydrofolate + 1-(5'-Phosphoribosyl)-5-formamido-4-imidazolecarboxamide (R04560, EC 2.1.2.3). Catalysed by phosphoribosylaminoimidazolecarboxamide formyltransferase / IMP cyclohydrolase: purH (ERS451415_01011).
11) 1-(5'-Phosphoribosyl)-5-formamido-4-imidazolecarboxamide <=> IMP. IMP + H2O <=> 1-(5'-Phosphoribosyl)-5-formamido-4-imidazolecarboxamide (R01127, EC 3.5.4.10). Catalysed by phosphoribosylaminoimidazolecarboxamide formyltransferase / IMP cyclohydrolase: purH.

Guanine ribonucleotide biosynthesis, IMP => GDP,GTP (module M00050, complete in this genome)
1) IMP => Xanthosine 5'-phosphate. IMP + NAD+ + H2O <=> Xanthosine 5'-phosphate + NADH + H+ (R01130, EC 1.1.1.205). Catalysed by IMP dehydrogenase: guaB (ERS451415_03456).
2) Xanthosine 5'-phosphate => GMP. ATP + Xanthosine 5'-phosphate + Ammonia <=> AMP + Diphosphate + GMP (R01230, EC 6.3.5.2). Catalysed by GMP synthase (glutamine-hydrolysing): guaA_1 (ERS451415_02500), guaA_2 (ERS451415_02943), guaA_3 (ERS451415_03455), ERS451415_04186. Alternatively: ATP + Xanthosine 5'-phosphate + L-Glutamine + H2O <=> AMP + Diphosphate + GMP + L-Glutamate (R01231, EC 6.3.5.2). Catalysed by GMP synthase (glutamine-hydrolysing): guaA_1, guaA_2, guaA_3, ERS451415_04186.
3) GMP <=> GDP. ATP + GMP <=> ADP + GDP (R00332, EC 2.7.4.8). Catalysed by guanylate kinase: gmk (ERS451415_02680).
4) GDP <=> GTP. ATP + GDP <=> ADP + GTP (R00330, EC 2.7.4.6). Catalysed by nucleoside-diphosphate kinase: ndk (ERS451415_01976).

Adenine ribonucleotide biosynthesis, IMP => ADP,ATP (module M00049, complete in this genome)
1) IMP => N6-(1,2-Dicarboxyethyl)-AMP. GTP + IMP + L-Aspartate <=> GDP + Orthophosphate + N6-(1,2-Dicarboxyethyl)-AMP (R01135, EC 6.3.4.4). Catalysed by adenylosuccinate synthase: purA (ERS451415_01990).
2) N6-(1,2-Dicarboxyethyl)-AMP => AMP. N6-(1,2-Dicarboxyethyl)-AMP <=> Fumarate + AMP (R01083, EC 4.3.2.2). Catalysed by adenylosuccinate lyase: purB.
3) AMP <=> ADP. ATP + AMP <=> 2 ADP (R00127, EC 2.7.4.3). Catalysed by adenylate kinase: adk (ERS451415_03934).
4) ADP <=> ATP. ATP + NDP <=> ADP + Nucleoside triphosphate (R00331, EC 2.7.4.6). Catalysed by nucleoside-diphosphate kinase: ndk.

Deoxyribonucleotide biosynthesis, ADP/GDP/CDP/UDP => dATP/dGTP/dCTP/dUTP (module M00053, complete in this genome)
1) ADP => dADP. dADP + Thioredoxin disulfide + H2O <=> Thioredoxin + ADP (R02017, EC 1.17.4.1). Catalysed by ribonucleoside-diphosphate reductase alpha chain: nrdA (ERS451415_00648); ribonucleoside-diphosphate reductase beta chain: nrdB (ERS451415_00647).
2) dADP <=> dATP. ATP + dADP <=> ADP + dATP (R01137, EC 2.7.4.6). Catalysed by nucleoside-diphosphate kinase: ndk.
3) New starting compound: GDP => dGDP. dGDP + Thioredoxin disulfide + H2O <=> GDP + Thioredoxin (R02019, EC 1.17.4.1). Catalysed by ribonucleoside-diphosphate reductase alpha chain: nrdA; ribonucleoside-diphosphate reductase beta chain: nrdB.
4) dGDP <=> dGTP. ATP + dGDP <=> ADP + dGTP (R01857, EC 2.7.4.6). Catalysed by nucleoside-diphosphate kinase: ndk.
5) New starting compound: CDP => dCDP. dCDP + Thioredoxin disulfide + H2O <=> Thioredoxin + CDP (R02024, EC 1.17.4.1). Catalysed by ribonucleoside-diphosphate reductase alpha chain: nrdA; ribonucleoside-diphosphate reductase beta chain: nrdB.
6) dCDP => dCTP. ATP + dCDP <=> ADP + dCTP (R02326, EC 2.7.4.6). Catalysed by nucleoside-diphosphate kinase: ndk.
7) New starting compound: UDP => dUDP. dUDP + Thioredoxin disulfide + H2O <=> Thioredoxin + UDP (R02018, EC 1.17.4.1). Catalysed by ribonucleoside-diphosphate reductase alpha chain: nrdA; ribonucleoside-diphosphate reductase beta chain: nrdB.
8) dUDP => dUTP. ATP + dUDP <=> ADP + dUTP (R02331, EC 2.7.4.6). Catalysed by nucleoside-diphosphate kinase: ndk.

Adenine ribonucleotide degradation, AMP => Urate (module M00958, partly present)
1) AMP => IMP. Reaction R00181. No gene is listed for this step.
2) IMP => Inosine. IMP + H2O <=> Inosine + Orthophosphate (R01126, EC 3.1.3.5). Catalysed by 5'-nucleotidase: ERS451415_05613; 5'/3'-nucleotidase: surE (ERS451415_02622); 5'-nucleotidase / UDP-sugar diphosphatase: ERS451415_00287.
3) From the substrate of step 1: AMP => Adenosine. AMP + H2O <=> Adenosine + Orthophosphate (R00183, EC 3.1.3.5). Catalysed by 5'-nucleotidase: ERS451415_05613; 5'/3'-nucleotidase: surE; 5'-nucleotidase / UDP-sugar diphosphatase: ERS451415_00287.
4) Adenosine => Inosine. Adenosine + H2O <=> Inosine + Ammonia (R01560, EC 3.5.4.4). Catalysed by purine-nucleoside/S-methyl-5'-thioadenosine phosphorylase / adenosine deaminase: yfiH (ERS451415_01561).
5) Inosine <=> Hypoxanthine. Inosine + Orthophosphate <=> Hypoxanthine + alpha-D-Ribose 1-phosphate (R01863, EC 2.4.2.1). Catalysed by purine-nucleoside/S-methyl-5'-thioadenosine phosphorylase / adenosine deaminase: yfiH.
6) Hypoxanthine => Xanthine. Reaction R01768 or R01769. No gene is listed for this step.
7) Xanthine => Urate. Reaction R02103 or R02107. No gene is listed for this step.

Guanine ribonucleotide degradation, GMP => Urate (module M00959, partly present)
1) GMP => Guanosine. GMP + H2O <=> Guanosine + Orthophosphate (R01227, EC 3.1.3.5). Catalysed by 5'-nucleotidase: ERS451415_05613; 5'/3'-nucleotidase: surE; 5'-nucleotidase / UDP-sugar diphosphatase: ERS451415_00287.
2) Guanosine <=> Guanine. Guanosine + Orthophosphate <=> Guanine + alpha-D-Ribose 1-phosphate (R02147, EC 2.4.2.1). Catalysed by purine-nucleoside/S-methyl-5'-thioadenosine phosphorylase / adenosine deaminase: yfiH.
3) Guanine => Xanthine. Reaction R01676. No gene is listed for this step.
4) Xanthine => Urate. Reaction R02103 or R02107. No gene is listed for this step.

Further reactions
* Urate => 5-Hydroxyisourate. Urate + NADH + H+ + Oxygen <=> 5-Hydroxyisourate + NAD+ + H2O (R09514, EC 1.14.13.113). Catalysed by FAD-dependent urate hydroxylase: ERS451415_03541.
* (S)-Allantoin <=> Allantoate. (S)-Allantoin + H2O <=> Allantoate (R02425, EC 3.5.2.5). Catalysed by allantoinase: lhyD (ERS451415_05476); allantoinase: ERS451415_01541.
* D-Ribose 5-phosphate => 5-Phospho-alpha-D-ribose 1-diphosphate. ATP + D-Ribose 5-phosphate <=> AMP + 5-Phospho-alpha-D-ribose 1-diphosphate (R01049, EC 2.7.6.1). Catalysed by ribose-phosphate pyrophosphokinase: prs_1 (ERS451415_03158), prs_2 (ERS451415_05363).
* 1-(5'-Phosphoribosyl)-5-amino-4-imidazolecarboxamide <=> 5-Amino-4-imidazolecarboxyamide. 1-(5'-Phosphoribosyl)-5-amino-4-imidazolecarboxamide + Diphosphate <=> 5-Amino-4-imidazolecarboxyamide + 5-Phospho-alpha-D-ribose 1-diphosphate (R04378, EC 2.4.2.7). Catalysed by adenine phosphoribosyltransferase: apt (ERS451415_05881).
* AMP => Adenine. AMP + H2O <=> Adenine + D-Ribose 5-phosphate (R00182, EC 3.2.2.4). Catalysed by AMP nucleosidase: amn (ERS451415_02689).
* Adenine => Hypoxanthine. Adenine + H2O <=> Hypoxanthine + Ammonia (R01244, EC 3.5.4.2). Catalysed by adenine deaminase: ERS451415_04036.
* dAMP <=> dADP. ATP + dAMP <=> ADP + dADP (R01547, EC 2.7.4.3). Catalysed by adenylate kinase: adk.
* dAMP <=> Deoxyadenosine. dAMP + H2O <=> Deoxyadenosine + Orthophosphate (R02088, EC 3.1.3.5). Catalysed by 5'-nucleotidase: ERS451415_05613; 5'/3'-nucleotidase: surE; 5'-nucleotidase / UDP-sugar diphosphatase: ERS451415_00287.
* AMP <=> Adenine. AMP + Diphosphate <=> Adenine + 5-Phospho-alpha-D-ribose 1-diphosphate (R00190, EC 2.4.2.7). Catalysed by adenine phosphoribosyltransferase: apt.
* Adenosine <=> AMP. ATP + Adenosine <=> ADP + AMP (R00185, EC 2.7.1.20). Catalysed by adenosine kinase: adoK (ERS451415_00638).
* Adenosine <=> Adenine. Adenosine + Orthophosphate <=> Adenine + alpha-D-Ribose 1-phosphate (R01561, EC 2.4.2.1). Catalysed by purine-nucleoside/S-methyl-5'-thioadenosine phosphorylase / adenosine deaminase: yfiH.
* Xanthosine 5'-phosphate => Xanthosine. Xanthosine 5'-phosphate + H2O <=> Xanthosine + Orthophosphate (R02719, EC 3.1.3.5). Catalysed by 5'-nucleotidase: ERS451415_05613; 5'/3'-nucleotidase: surE; 5'-nucleotidase / UDP-sugar diphosphatase: ERS451415_00287.
* (S)-Ureidoglycolate <=> Urea + Glyoxylate. (S)-Ureidoglycolate <=> Glyoxylate + Urea (R00776, EC 4.3.2.3). Catalysed by ureidoglycolate lyase: allA (ERS451415_05584).
* P1,P4-Bis(5'-adenosyl)tetraphosphate => ADP. P1,P4-Bis(5'-adenosyl)tetraphosphate + H2O <=> 2 ADP (R00125, EC 3.6.1.41). Catalysed by bis(5'-nucleosyl)-tetraphosphatase (symmetrical): apaH_1 (ERS451415_00619), apaH_2 (ERS451415_01328).
* 3',5'-Cyclic AMP => AMP. 3',5'-Cyclic AMP + H2O <=> AMP (R00191, EC 3.1.4.53). Catalysed by 3',5'-cyclic-AMP phosphodiesterase: cpdA_1 (ERS451415_00139), cpdA_2 (ERS451415_00224).
* ATP => dATP. ATP + Formate <=> dATP + CO2 + H2O (R11634, EC 1.1.98.6). Catalysed by ribonucleoside-triphosphate reductase (formate): nrdD (ERS451415_03078).
* dGTP => dGMP. dGTP + H2O <=> dGMP + Diphosphate (R01855, EC 3.6.1.-). Catalysed by XTP/dITP diphosphohydrolase: ERS451415_02697.
* dGMP <=> Deoxyguanosine. dGMP + H2O <=> Deoxyguanosine + Orthophosphate (R01968, EC 3.1.3.5). Catalysed by 5'-nucleotidase: ERS451415_05613; 5'/3'-nucleotidase: surE; 5'-nucleotidase / UDP-sugar diphosphatase: ERS451415_00287.
* dGMP <=> dGDP. ATP + dGMP <=> ADP + dGDP (R02090, EC 2.7.4.8). Catalysed by guanylate kinase: gmk.
* N6-Succino-2-amino-2'-deoxyadenylate => dZMP. N6-Succino-2-amino-2'-deoxyadenylate <=> dZMP + Fumarate (R12851, EC 4.3.2.2). Catalysed by adenylosuccinate lyase: purB.
* dZMP => dZDP. dZMP + ATP <=> dZDP + ADP (R12852, EC 2.7.4.8). Catalysed by guanylate kinase: gmk.
* dZDP => dZTP. dZDP + ATP <=> dZTP + ADP (R12853, EC 2.7.4.6). Catalysed by nucleoside-diphosphate kinase: ndk.
* dGTP => Deoxyguanosine. dGTP + H2O <=> Deoxyguanosine + Triphosphate (R01856, EC 3.1.5.1). Catalysed by dGTPase: dgt (ERS451415_06092).
* GTP => Guanosine 3'-diphosphate 5'-triphosphate. ATP + GTP <=> AMP + Guanosine 3'-diphosphate 5'-triphosphate (R00429, EC 2.7.6.5). Catalysed by GTP pyrophosphokinase: relA (ERS451415_01432); GTP diphosphokinase / guanosine-3',5'-bis(diphosphate) 3'-diphosphatase: spoT (ERS451415_02678).
* Guanosine 3'-diphosphate 5'-triphosphate <=> Guanosine 3',5'-bis(diphosphate). Guanosine 3'-diphosphate 5'-triphosphate + H2O <=> Guanosine 3',5'-bis(diphosphate) + Orthophosphate (R03409, EC 3.6.1.11, 3.6.1.40). Catalysed by exopolyphosphatase / guanosine-5'-triphosphate,3'-diphosphate pyrophosphatase: ppx (ERS451415_04824).
* Guanosine 3',5'-bis(diphosphate) <=> GDP. Guanosine 3',5'-bis(diphosphate) + H2O <=> GDP + Diphosphate (R00336, EC 3.1.7.2). Catalysed by GTP diphosphokinase / guanosine-3',5'-bis(diphosphate) 3'-diphosphatase: spoT.
* GTP => dGTP. GTP + Formate <=> dGTP + CO2 + H2O (R11633, EC 1.1.98.6). Catalysed by ribonucleoside-triphosphate reductase (formate): nrdD.
* IDP <=> ITP. ATP + IDP <=> ADP + ITP (R00722, EC 2.7.4.6). Catalysed by nucleoside-diphosphate kinase: ndk.
* ITP => IMP. ITP + H2O <=> IMP + Diphosphate (R00720, EC 3.6.1.66). Catalysed by XTP/dITP diphosphohydrolase: ERS451415_02697.
* ADP-ribose => D-Ribose 5-phosphate. ADP-ribose + H2O <=> AMP + D-Ribose 5-phosphate (R01054, EC 3.6.1.13, 3.6.1.-). Catalysed by ADP-ribose diphosphatase: nudF (ERS451415_03984).
* alpha-D-Ribose 1-phosphate <=> D-Ribose 5-phosphate (R01057, EC 5.4.2.2). Catalysed by phosphomannomutase / phosphoglucomutase: algC_1 (ERS451415_04352), algC_2 (ERS451415_05389).
* XTP => Xanthosine 5'-phosphate. XTP + H2O <=> Xanthosine 5'-phosphate + Diphosphate (R02720, EC 3.6.1.66). Catalysed by XTP/dITP diphosphohydrolase: ERS451415_02697.
* dIDP <=> dITP. ATP + dIDP <=> ADP + dITP (R03530, EC 2.7.4.6). Catalysed by nucleoside-diphosphate kinase: ndk.
* dITP => 2'-Deoxyinosine 5'-phosphate. dITP + H2O <=> 2'-Deoxyinosine 5'-phosphate + Diphosphate (R03531, EC 3.6.1.66). Catalysed by XTP/dITP diphosphohydrolase: ERS451415_02697.
* 2',3'-Cyclic AMP => 3'-AMP. 2',3'-Cyclic AMP + H2O <=> 3'-AMP (R03537, EC 3.1.4.16). Catalysed by 2',3'-cyclic-nucleotide 2'-phosphodiesterase / 3'-nucleotidase: cpdB (ERS451415_03701).
* 3'-AMP => Adenosine. 3'-AMP + H2O <=> Adenosine + Orthophosphate (R01562, EC 3.1.3.6). Catalysed by 2',3'-cyclic-nucleotide 2'-phosphodiesterase / 3'-nucleotidase: cpdB; 5'/3'-nucleotidase: surE.
* 2',3'-Cyclic GMP => Guanosine 3'-phosphate. 2',3'-Cyclic GMP + H2O <=> Guanosine 3'-phosphate (R05135, EC 3.1.4.16). Catalysed by 2',3'-cyclic-nucleotide 2'-phosphodiesterase / 3'-nucleotidase: cpdB.
* Guanosine 3'-phosphate => Guanosine. Guanosine 3'-phosphate + H2O <=> Guanosine + Orthophosphate (R02148, EC 3.1.3.6). Catalysed by 2',3'-cyclic-nucleotide 2'-phosphodiesterase / 3'-nucleotidase: cpdB; 5'/3'-nucleotidase: surE.
* Sulfate => Adenylyl sulfate. ATP + Sulfate <=> Diphosphate + Adenylyl sulfate (R00529, EC 2.7.7.4). Catalysed by bifunctional enzyme CysN/CysC: cysNC_2 (ERS451415_06043); sulfate adenylyltransferase subunit 1: cysNC_1 (ERS451415_01637); sulfate adenylyltransferase subunit 2: cysD_1 (ERS451415_01636), cysD_2 (ERS451415_06044).
* Adenylyl sulfate => 3'-Phosphoadenylyl sulfate. ATP + Adenylyl sulfate <=> ADP + 3'-Phosphoadenylyl sulfate (R00509, EC 2.7.1.25). Catalysed by bifunctional enzyme CysN/CysC: cysNC_2.

Compounds on the reference map, across all species
ATP; ADP; CO2; Ammonia; AMP; GDP; Glycine; DNA; GTP; RNA; Glyoxylate; 3'-Phosphoadenylyl sulfate; Adenosine 3',5'-bisphosphate; Sulfate; L-Glutamine; ITP; Urea; IDP; D-Ribose 5-phosphate; 5-Phospho-alpha-D-ribose 1-diphosphate; IMP; dATP; GMP; Adenine; Carbamoyl phosphate; dADP; Oxalate; Adenosine; Adenylyl sulfate; Guanine; Hypoxanthine; dGTP; HCO3-; Inosine; ADP-ribose; Deoxyguanosine; dAMP; dGDP; dGMP; Urate; Xanthine; Guanosine; Allantoate; Deoxyadenosine; 3',5'-Cyclic AMP; (S)-Ureidoglycolate; alpha-D-Ribose 1-phosphate; Xanthosine 5'-phosphate; XTP; Oxalureate; 3',5'-Cyclic GMP; Guanosine 3',5'-bis(diphosphate); P1,P4-Bis(5'-adenosyl)tetraphosphate; P1,P4-Bis(5'-guanosyl) tetraphosphate; dIDP; dITP; 3'-AMP; Oxamate; Xanthosine; (S)-Ureidoglycine; (R)(-)-Allantoin; (S)-Allantoin; 2',3'-Cyclic AMP; N-Formiminoglycine; 5-Phosphoribosylamine; Aminoimidazole ribotide; Adenosine tetraphosphate; Inosine 5'-tetraphosphate; N6-(1,2-Dicarboxyethyl)-AMP; 5'-Phosphoribosylglycinamide; 5-Amino-4-imidazolecarboxyamide; 5'-Phosphoribosyl-N-formylglycinamide; P1,P4-Bis(5'-xanthosyl) tetraphosphate; Guanosine 3'-diphosphate 5'-triphosphate; 2-(Formamido)-N1-(5'-phosphoribosyl)acetamidine; 1-(5'-Phosphoribosyl)-5-amino-4-imidazolecarboxamide; 1-(5'-Phosphoribosyl)-5-formamido-4-imidazolecarboxamide; 1-(5-Phospho-D-ribosyl)-5-amino-4-imidazolecarboxylate; 1-(5'-Phosphoribosyl)-5-amino-4-(N-succinocarboxamide)-imidazole; 5-Aminoimidazole; Deoxyinosine; Urate-3-ribonucleoside; 5-Ureido-4-imidazole carboxylate; 5-Amino-4-imidazole carboxylate; Acetyl adenylate; Guanosine 3'-phosphate; 2',3'-Cyclic GMP; Imidazolone; 2'-Deoxyinosine 5'-phosphate; P1,P3-Bis(5'-adenosyl) triphosphate; 5'-Benzoylphosphoadenosine; 5'-Butyrylphosphoinosine; 5-Hydroxyisourate; 5-Hydroxy-2-oxo-4-ureido-2,5-dihydro-1H-imidazole-5-carboxylate; 5-Carboxyamino-1-(5-phospho-D-ribosyl)imidazole; N6-Succino-2-amino-2'-deoxyadenylate; dZMP; dZDP; dZTP; 8-Hydroxyadenine; 2,8-Dihydroxyadenine

Modules complete in this genome
* De novo purine biosynthesis, PRPP + glutamine => IMP (M00048)
* Adenine ribonucleotide biosynthesis, IMP => ADP,ATP (M00049)
* Guanine ribonucleotide biosynthesis, IMP => GDP,GTP (M00050)
* Deoxyribonucleotide biosynthesis, ADP/GDP/CDP/UDP => dATP/dGTP/dCTP/dUTP (M00053)
* PRPP biosynthesis, ribose-5P => PRPP (M00005)

Related pathways
* Pentose phosphate pathway; Arginine biosynthesis; Alanine, aspartate and glutamate metabolism; Glycine, serine and threonine metabolism; Histidine metabolism; Glyoxylate and dicarboxylate metabolism; Thiamine metabolism; Riboflavin metabolism; Folate biosynthesis
